One subsystem of 84135.0 (lanl/friendlyNets), a genome-scale metabolic model of Gemella sanguinis: 7 reactions and 3 genes.
The model file names no subsystems; reactions are grouped by the subsystem or pathway that their identifiers have in BiGG, VMH, KEGG or MetaCyc, so a group may be only a fragment of its pathway.

- (R)-3-Hydroxyoctanoyl-[acyl-carrier protein] <-> (2E)-Octenoyl-[acp] + H2O in the cytosol. (3R)-3-Hydroxybutanoyl-[acyl-carrier-protein] hydro-lyase (EC 2.3.1.85, 2.3.1.86, 4.2.1.58), encoded by WP_231124740.1 or WP_006363832.1.
- (R)-3-Hydroxybutanoyl-[acyl-carrier protein] <-> But-2-enoyl-[acyl-carrier protein] + H2O in the cytosol. (3R)-3-Hydroxybutanoyl-[acyl-carrier-protein] hydro-lyase (EC 4.2.1.58), encoded by WP_231124740.1 or WP_006363832.1.
- HMA <-> (2E)-Tetradecenoyl-[acp] + H2O in the cytosol. (3R)-3-Hydroxypalmitoyl-[acyl-carrier-protein] hydro-lyase (EC 2.3.1.85, 2.3.1.86, 4.2.1.59), encoded by WP_231124740.1 or WP_006363832.1.
- Malonyl-CoA + H+ + ACP <-> Malonyl-acyl-carrierprotein- + CoA in the cytosol. Malonyl-CoA:[acyl-carrier-protein] S-malonyltransferase (EC 2.3.1.39, 2.3.1.85, 2.3.1.86), encoded by ACWOBU_RS02855.
- D-3-Hydroxyhexanoyl-[acp] <-> (2E)-Hexenoyl-[acp] + H2O in the cytosol. (3R)-3-Hydroxybutanoyl-[acyl-carrier-protein] hydro-lyase (EC 2.3.1.85, 2.3.1.86, 4.2.1.58), encoded by WP_231124740.1 or WP_006363832.1.
- Acetyl-CoA + ACP <-> Acetyl-ACP + CoA in the cytosol. acetyl-CoA:[acyl-carrier-protein] S-acetyltransferase (EC 2.3.1.179, 2.3.1.180, 2.3.1.38), encoded by ACWOBU_RS02855.
- D-3-Hydroxydodecanoyl-[acp] <-> (2E)-Dodecenoyl-[acp] + H2O in the cytosol. (3R)-3-Hydroxybutanoyl-[acyl-carrier-protein] hydro-lyase (EC 2.3.1.85, 2.3.1.86, 4.2.1.58), encoded by WP_231124740.1 or WP_006363832.1.

Subsystem: Fatty acid biosynthesis